203.100 (emmamglass/ProbioticsAndWomensHealth): Tryptophan metabolism
Organism: Campylobacter rectus
5 reactions and 5 genes.
The model file names no subsystems; reactions are grouped by the subsystem or pathway that their identifiers have in BiGG, VMH, KEGG or MetaCyc, so a group may be only a fragment of its pathway.
The model names genes by KEGG entries, such as crx:CRECT_2215. These are probably homologs, not this organism's own genes.

reaction | equation | compartment | EC | gene rule | PMID
5-Hydroxyindoleacetaldehyde:NAD+ oxidoreductase | 5-Hydroxyindoleacetaldehyde + H2O + NAD ⇌ 5-Hydroxyindoleacetate + NADH + 2 H+ | cytosol | 1.2.1.3 | crx:CRECT_2215 | -
Indole-3-acetaldehyde:NAD+ oxidoreductase | Indoleacetaldehyde + H2O + NAD ⇌ Indoleacetate + NADH + 2 H+ | cytosol | 1.2.1.3 | crx:CRECT_2215 | -
3-Indoleacetonitrile aminohydrolase | 3-Indoleacetonitrile + 2 H2O ⇌ NH3 + Indoleacetate | cytosol | 3.5.5.1 | ccv:CCV52592_0982 | -
Indole Acetamide Hydrolase | Indole-3-acetamide + H2O → NH3 + Indoleacetate | cytosol | 3.5.1.4 | cfp:CR44_08755 or lagg:B0E33_10030 | -
2-Aminomuconate Aminohydrolase | o-Aminomuconate + H2O → NH3 + 4-Oxalocrotonate | cytosol | 3.5.99.5 | pact:CA264_19620 | -